Common Pathway For Synthesis of Aromatic Compounds (DAHP synthase to chorismate) in Zymomonas mobilis subsp. mobilis ZM4 = ATCC 31821
Subsystem of Zymomonas_mobilis_subsp._mobilis_ZM4_SEED_model (yw595/SEED), a genome-scale metabolic model of Zymomonas mobilis subsp. mobilis ZM4 = ATCC 31821. It holds 7 reactions and 8 genes.

reaction | equation | compartment | EC | gene rule | PMID
rxn01740: Shikimate:NADP+ 5-oxidoreductase | NADP + Shikimate <-> NADPH + H+ + 3-Dehydroshikimate | cytosol | 1.1.1.282 | peg.537 | -
rxn01332: Phosphoenolpyruvate:D-erythrose-4-phosphate | H2O + Phosphoenolpyruvate + D-Erythrose4-phosphate -> Phosphate + H+ + DAHP | cytosol | 4.1.2.15 | (peg.1059) or (peg.683) | -
rxn02212: 2-Dehydro-3-deoxy-D-arabino-heptonate 7-phosphate phosphate-lyase | DAHP -> Phosphate + H+ + 5-Dehydroquinate | cytosol | 4.2.3.4 | peg.1089 | -
rxn02213: 3-Dehydroquinate hydro-lyase | 5-Dehydroquinate -> H2O + 3-Dehydroshikimate | cytosol | 4.2.1.10 | peg.1233 | -
rxn01739: ATP:shikimate 3-phosphotransferase | ATP + Shikimate <-> ADP + 3-phosphoshikimate | cytosol | 2.7.1.71 | peg.1090 | -
rxn02476: Phosphoenolpyruvate:3-phosphoshikimate | Phosphoenolpyruvate + 3-phosphoshikimate <-> Phosphate + H+ + 5-O--1-Carboxyvinyl-3-phosphoshikimate | cytosol | 2.5.1.19 | peg.1876 | -
rxn01255: 5-O-(1-Carboxyvinyl)-3-phosphoshikimate phosphate-lyase | 5-O--1-Carboxyvinyl-3-phosphoshikimate -> Phosphate + H+ + Chorismate | cytosol | 4.2.3.5 | peg.1588 | -

Genes: peg.537, peg.1876, peg.1089, peg.1233, peg.1059, peg.683, peg.1588, peg.1090